One subsystem of Methanothermobacter_A_sp_ (MetabioinfomicsLab/Sanguineti_2025_code), a genome-scale metabolic model of an organism or community that the file does not name: 61 reactions and 18 genes.

1. ATP phosphohydrolase (protein-secreting), EC 3.6.3.14, 7.1.2.2
   H2O + ATP → H+ + ADP + Phosphate  (cytosol)
   Genes: (mca_mca_bin_63425_contig_11079_12117_10873 and (mca_mca_bin_63425_contig_129665_1159_2913 or mca_mca_bin_63425_contig_13779_2302_1274 or mca_mca_bin_63425_contig_162267_1806_775 or mca_mca_bin_63425_contig_34758_251_1981 or mca_mca_bin_63425_contig_58093_456_3149) and mca_mca_bin_63425_contig_70376_1822_95) or mca_mca_bin_63425_contig_119385_955_233 or mca_mca_bin_63425_contig_120762_233_1426 or mca_mca_bin_63425_contig_58574_409_1524

2. Formate:NAD+ oxidoreductase, EC 1.2.1.2
   NAD + Formate → CO2 + NADH  (cytosol)
   Genes: mca_mca_bin_63425_contig_96780_4153_1418

3. Butanoate:CoA ligase (AMP-forming), EC 6.2.1.3
   ATP + CoA + Butyrate → H+ + PPi + AMP + Butyryl-CoA  (cytosol)
   Genes: mca_mca_bin_63425_contig_83482_916_2565

4. Palmitate:CoA ligase (AMP-forming), EC 6.2.1.3
   ATP + CoA + Palmitate → H+ + PPi + AMP + Palmitoyl-CoA  (cytosol)
   Genes: mca_mca_bin_63425_contig_83482_916_2565

5. sulfate-transporting ATPase, EC 3.6.3.25, 7.3.2.3
   H2O [cytosol] + ATP [cytosol] + Sulfate [extracellular space] → H+ [cytosol] + ADP [cytosol] + Phosphate [cytosol] + Sulfate [cytosol]

6. FACOAL140(ISO), EC 6.2.1.3
   ATP + CoA + fa1 → PPi + AMP + fa1coa  (cytosol)
   Genes: mca_mca_bin_63425_contig_83482_916_2565

7. FACOAL150(anteiso), EC 6.2.1.3
   ATP + CoA + fa4 → PPi + AMP + fa4coa  (cytosol)
   Genes: mca_mca_bin_63425_contig_83482_916_2565

8. FACOAL150(ISO), EC 6.2.1.3
   ATP + CoA + fa3 → PPi + AMP + fa3coa  (cytosol)
   Genes: mca_mca_bin_63425_contig_83482_916_2565

9. FACOAL160(ISO), EC 6.2.1.3
   ATP + CoA + fa6 → PPi + AMP + fa6coa  (cytosol)
   Genes: mca_mca_bin_63425_contig_83482_916_2565

10. FACOAL170(anteiso), EC 6.2.1.3
   ATP + CoA + fa12 → PPi + AMP + fa12coa  (cytosol)
   Genes: mca_mca_bin_63425_contig_83482_916_2565

11. FACOAL170(ISO), EC 6.2.1.3
   ATP + CoA + fa11 → PPi + AMP + fa11coa  (cytosol)
   Genes: mca_mca_bin_63425_contig_83482_916_2565

12. Cadmium-translocating P-type ATPase, EC 3.6.3.3, 3.6.3.46, 3.A.3.-.-
   H2O [cytosol] + ATP [cytosol] + Cd2+ [cytosol] → H+ [cytosol] + ADP [cytosol] + Phosphate [cytosol] + Cd2+ [extracellular space]
   Genes: (mca_mca_bin_63425_contig_129665_1099_2913 or mca_mca_bin_63425_contig_34758_251_1981 or mca_mca_bin_63425_contig_58093_441_3149) and mca_mca_bin_63425_contig_80060_1052_3418

13. Copper-transporting ATPase, EC 3.6.3.-, 3.6.3.4, 3.A.3.-.-
   H2O [cytosol] + ATP [cytosol] + Cu2+ [cytosol] → H+ [cytosol] + ADP [cytosol] + Phosphate [cytosol] + Cu2+ [extracellular space]
   Genes: (mca_mca_bin_63425_contig_129665_1159_2913 or mca_mca_bin_63425_contig_162267_1806_775 or mca_mca_bin_63425_contig_34758_251_1981 or mca_mca_bin_63425_contig_58093_456_3149) and mca_mca_bin_63425_contig_80060_1052_3418

14. acyl-coenzyme A ligase, EC 6.2.1.3
   ATP + CoA + Myristic acid → H+ + PPi + AMP + Myristoyl-CoA  (cytosol)
   Genes: mca_mca_bin_63425_contig_83482_916_2565

15. quinone reductase, EC 1.6.5.3, 7.1.1.2
   H+ + NADH + Menaquinone 7 → NAD + mql7  (cytosol)
   Genes: mca_mca_bin_63425_contig_56926_465_1508 and mca_mca_bin_63425_contig_96780_4048_1436

16. NADH:ubiquinone oxidoreductase, EC 1.6.5.3, 7.1.1.2
   H+ + NADH + Q → NAD + QH2  (cytosol)
   Genes: mca_mca_bin_63425_contig_56926_465_1508 and mca_mca_bin_63425_contig_96780_4048_1436

17. F(1)-ATPase, EC 3.6.3.14, 7.1.2.2
   ADP [cytosol] + Phosphate [cytosol] + 4 H+ [extracellular space] → 3 H+ [cytosol] + H2O [cytosol] + ATP [cytosol]
   Genes: mca_mca_bin_63425_contig_11079_12117_10873 and mca_mca_bin_63425_contig_70376_1822_95

18. fatty-acid-CoA ligase (decanoate transport via vectoral Co-A coupling), EC 6.2.1.3
   ATP [cytosol] + CoA [cytosol] + H+ [extracellular space] + Decanoate [extracellular space] → 2 H+ [cytosol] + PPi [cytosol] + AMP [cytosol] + Decanoyl-CoA [cytosol]
   Genes: mca_mca_bin_63425_contig_83482_916_2565

19. fatty-acid-CoA ligase (dodecanoate transport via vectoral Co-A coupling), EC 6.2.1.3
   ATP [cytosol] + CoA [cytosol] + H+ [extracellular space] + ddca [extracellular space] → 2 H+ [cytosol] + PPi [cytosol] + AMP [cytosol] + Lauroyl-CoA [cytosol]
   Genes: mca_mca_bin_63425_contig_83482_916_2565

20. fatty-acid-CoA ligase (tetradecanoate transport via vectoral Co-A coupling), EC 6.2.1.3
   ATP [cytosol] + CoA [cytosol] + H+ [extracellular space] + Myristic acid [extracellular space] → 2 H+ [cytosol] + PPi [cytosol] + AMP [cytosol] + Myristoyl-CoA [cytosol]
   Genes: mca_mca_bin_63425_contig_83482_916_2565

21. fatty-acid-CoA ligase (tetradecenoate transport via vectoral Co-A coupling), EC 6.2.1.3
   ATP [cytosol] + CoA [cytosol] + H+ [extracellular space] + tetradecenoate [extracellular space] → H+ [cytosol] + PPi [cytosol] + AMP [cytosol] + Tetradecenoyl-CoA [cytosol]
   Genes: mca_mca_bin_63425_contig_83482_916_2565

22. fatty-acid-CoA ligase (hexadecanoate transport via vectoral Co-A coupling), EC 6.2.1.3
   ATP [cytosol] + CoA [cytosol] + H+ [extracellular space] + Palmitate [extracellular space] → 2 H+ [cytosol] + PPi [cytosol] + AMP [cytosol] + Palmitoyl-CoA [cytosol]
   Genes: mca_mca_bin_63425_contig_83482_916_2565

23. fatty-acid-CoA ligase (hexadecenoate transport via vectoral Co-A coupling), EC 6.2.1.3
   ATP [cytosol] + CoA [cytosol] + H+ [extracellular space] + hexadecenoate [extracellular space] → H+ [cytosol] + PPi [cytosol] + AMP [cytosol] + Hexadecenoyl-CoA [cytosol]
   Genes: mca_mca_bin_63425_contig_83482_916_2565

24. fatty-acid-CoA ligase (octadecanoate transport via vectoral Co-A coupling), EC 6.2.1.3
   ATP [cytosol] + CoA [cytosol] + H+ [extracellular space] + ocdca [extracellular space] → 2 H+ [cytosol] + PPi [cytosol] + AMP [cytosol] + strcoa [cytosol]
   Genes: mca_mca_bin_63425_contig_83482_916_2565

25. fatty-acid-CoA ligase (octadecenoate transport via vectoral Co-A coupling), EC 6.2.1.3
   ATP [cytosol] + CoA [cytosol] + H+ [extracellular space] + octadecenoate [extracellular space] → H+ [cytosol] + PPi [cytosol] + AMP [cytosol] + Octadecenoyl-CoA [cytosol]
   Genes: mca_mca_bin_63425_contig_83482_916_2565

26. fatty-acid-CoA ligase (hexanoate transport via vectoral Co-A coupling), EC 6.2.1.3
   ATP [cytosol] + CoA [cytosol] + H+ [extracellular space] + Hexanoate [extracellular space] → 2 H+ [cytosol] + PPi [cytosol] + AMP [cytosol] + Hexanoyl-CoA [cytosol]
   Genes: mca_mca_bin_63425_contig_83482_916_2565

27. fatty-acid-CoA ligase (octanoate transport via vectoral Co-A coupling), EC 6.2.1.3
   ATP [cytosol] + CoA [cytosol] + H+ [extracellular space] + octanoate [extracellular space] → 2 H+ [cytosol] + PPi [cytosol] + AMP [cytosol] + Octanoyl-CoA [cytosol]
   Genes: mca_mca_bin_63425_contig_83482_916_2565

28. K(+)-importing ATPase, EC 3.6.3.10, 3.6.3.12, 7.2.2.d
   H2O [cytosol] + ATP [cytosol] + K+ [extracellular space] → H+ [cytosol] + ADP [cytosol] + Phosphate [cytosol] + K+ [cytosol]
   Genes: mca_mca_bin_63425_contig_58093_456_3149

29. NADH dehydrogenase (ubiquinone-8 & 3 protons) (periplasm), EC 1.6.5.3, 7.1.1.2
   5 H+ [cytosol] + NADH [cytosol] + Ubiquinone-8 [cytosol] ⇌ NAD [cytosol] + 4 H+ [extracellular space] + Ubiquinol-8 [cytosol]
   Genes: mca_mca_bin_63425_contig_56926_465_1508 and mca_mca_bin_63425_contig_96780_4048_1436

30. dihydronicotinamide adenine dinucleotide-coenzyme Q reductase, EC 1.6.5.3, 7.1.1.2
   H+ + NADH + Ubiquinone-8 → NAD + Ubiquinol-8  (cytosol)
   Genes: mca_mca_bin_63425_contig_56926_465_1508 and mca_mca_bin_63425_contig_96780_4048_1436

31. thiosulfate transport via ABC system (periplasm), EC 3.6.3.25, 7.3.2.3
   H2O [cytosol] + ATP [cytosol] + H2S2O3 [extracellular space] → H+ [cytosol] + ADP [cytosol] + Phosphate [cytosol] + H2S2O3 [cytosol]

32. octanoyl-CoA ligase, EC 6.2.1.3
   ATP + CoA + octanoate → H+ + PPi + AMP + Octanoyl-CoA  (cytosol)
   Genes: mca_mca_bin_63425_contig_83482_916_2565

33. fatty-acid--CoA ligase (octadecynoate), EC 6.2.1.3
   ATP + CoA + octadecynoate → PPi + AMP + Octadecynoyl-CoA  (cytosol)
   Genes: mca_mca_bin_63425_contig_83482_916_2565

34. acyl-coenzyme A ligase, EC 6.2.1.3
   ATP + CoA + ocdca → H+ + PPi + AMP + strcoa  (cytosol)
   Genes: mca_mca_bin_63425_contig_83482_916_2565

35. acyl-coenzyme A ligase, EC 6.2.1.3
   ATP + CoA + ddca → H+ + PPi + AMP + Lauroyl-CoA  (cytosol)
   Genes: mca_mca_bin_63425_contig_83482_916_2565

36. fatty-acid--CoA ligase (decanoate), peroxisomal, EC 6.2.1.3
   ATP + CoA + Decanoate → H+ + PPi + AMP + Decanoyl-CoA  (cytosol)
   Genes: mca_mca_bin_63425_contig_83482_916_2565

37. Complex I dehydrogenase, EC 1.6.5.3, 7.1.1.2
   H+ + NADH + Ubiquinone-6 → NAD + Ubiquinol-6  (cytosol)
   Genes: mca_mca_bin_63425_contig_56926_465_1508 and mca_mca_bin_63425_contig_96780_4048_1436

38. fatty-acid--CoA ligase (Iso-C16:1), EC 6.2.1.3
   ATP + CoA + Fatty acid (Iso-C16:1) ⇌ H+ + PPi + AMP + Iso-C16:1 CoA  (cytosol)
   Genes: mca_mca_bin_63425_contig_83482_916_2565

39. fatty-acid--CoA ligase (anteiso-C17:1), EC 6.2.1.3
   ATP + CoA + Fatty acid (Anteiso-C17:1) ⇌ H+ + PPi + AMP + Anteiso-C17:1 CoA  (cytosol)
   Genes: mca_mca_bin_63425_contig_83482_916_2565

40. fatty-acid--CoA ligase (Iso-C17:1), EC 6.2.1.3
   ATP + CoA + Fatty acid (Iso-C17:1) ⇌ H+ + PPi + AMP + Iso-C17:1 CoA  (cytosol)
   Genes: mca_mca_bin_63425_contig_83482_916_2565

41. fatty-acid--CoA ligase (Iso-C14:0), EC 6.2.1.3
   ATP + CoA + fa1 → PPi + AMP + Iso-C14:0 CoA  (cytosol)
   Genes: mca_mca_bin_63425_contig_83482_916_2565

42. fatty-acid--CoA ligase (anteiso-C15:0), EC 6.2.1.3
   ATP + CoA + fa4 → PPi + AMP + Anteiso-C15:0 CoA  (cytosol)
   Genes: mca_mca_bin_63425_contig_83482_916_2565

43. fatty-acid--CoA ligase (Iso-C15:0), EC 6.2.1.3
   ATP + CoA + fa3 → PPi + AMP + Iso-C15:0 CoA  (cytosol)
   Genes: mca_mca_bin_63425_contig_83482_916_2565

44. fatty-acid--CoA ligase (Iso-C16:0), EC 6.2.1.3
   ATP + CoA + fa6 → PPi + AMP + Iso-C16:0 CoA  (cytosol)
   Genes: mca_mca_bin_63425_contig_83482_916_2565

45. fatty-acid--CoA ligase (Iso-C17:0), EC 6.2.1.3
   ATP + CoA + fa11 → PPi + AMP + Iso-C17:0 CoA  (cytosol)
   Genes: mca_mca_bin_63425_contig_83482_916_2565

46. acyl coa transferase (c18:1(c9)), EC 6.2.1.3
   ATP + CoA + Oleate → H+ + PPi + AMP + cis-octadec-9-enoyl-coa  (cytosol)
   Genes: mca_mca_bin_63425_contig_83482_916_2565

47. NADH dehydrogenase (menaquinone-7 & 4 protons), EC 1.6.5.3, 7.1.1.2
   5 H+ [cytosol] + NADH [cytosol] + Menaquinone 7 [cytosol] → NAD [cytosol] + 4 H+ [extracellular space] + mql7 [cytosol]
   Genes: mca_mca_bin_63425_contig_56926_465_1508 and mca_mca_bin_63425_contig_96780_4048_1436

48. NADH dehydrogenase (methylmenaquinone-7 & 4 protons), EC 1.6.5.3, 7.1.1.2
   5 H+ [cytosol] + NADH [cytosol] + methylmenaquinone 7 [cytosol] ⇌ NAD [cytosol] + 4 H+ [extracellular space] + methymenaquinol 7 [cytosol]
   Genes: mca_mca_bin_63425_contig_56926_465_1508 and mca_mca_bin_63425_contig_96780_4048_1436

49. ATP synthase (three protons for one ATP), EC 3.6.3.14, 7.1.2.2
   2 H+ [cytosol] + H2O [cytosol] + ATP [cytosol] → ADP [cytosol] + Phosphate [cytosol] + 3 H+ [extracellular space]
   Genes: mca_mca_bin_63425_contig_11079_12117_10873 and mca_mca_bin_63425_contig_70376_1822_95

50. fumarate reductase, EC 1.3.5.1
   Fumarate + Menaquinol 8 → Succinate + Menaquinone 8  (cytosol)
   Genes: mca_mca_bin_63425_contig_74482_1459_8

51. fumarate reductase complex (i.e. FRD, involved in anaerobic respiration, repressed in aerobic respiration), EC 1.3.5.1
   Succinate + Ubiquinone-8 → Fumarate + Ubiquinol-8  (cytosol)
   Genes: mca_mca_bin_63425_contig_74482_1459_8

52. fumarate reductase, EC 1.3.5.1
   Fumarate + 2-Demethylmenaquinol 8 → Succinate + 2-Demethylmenaquinone 8  (cytosol)
   Genes: mca_mca_bin_63425_contig_74482_1459_8

53. Succinic dehydrogenase, EC 1.3.5.1
   Succinate + Ubiquinone-6 → Fumarate + Ubiquinol-6  (cytosol)
   Genes: mca_mca_bin_63425_contig_74482_1459_8

54. succinate dehydrogenase (menaquinol 7:0 proton), EC 1.3.5.1
   Fumarate [cytosol] + mql7 [extracellular space] ⇌ Succinate [cytosol] + Menaquinone 7 [extracellular space]
   Genes: mca_mca_bin_63425_contig_74482_1459_8

55. succinate dehydrogenase (methylmenaquinol 7: 0proton), EC 1.3.5.1
   Fumarate [cytosol] + methymenaquinol 7 [extracellular space] → Succinate [cytosol] + methylmenaquinone 7 [extracellular space]
   Genes: mca_mca_bin_63425_contig_74482_1459_8

56. quinone reductase, EC 1.6.5.3, 7.1.1.2
   H+ + NADH + 2-Demethylmenaquinone 8 → NAD + 2-Demethylmenaquinol 8  (cytosol)
   Genes: mca_mca_bin_63425_contig_56926_465_1508 and mca_mca_bin_63425_contig_96780_4048_1436

57. NADH dehydrogenase (demethylmenaquinone-8 & 3 protons) (periplasm), EC 1.6.5.3, 7.1.1.2
   NAD [cytosol] + 3 H+ [extracellular space] + 2-Demethylmenaquinol 8 [cytosol] → 4 H+ [cytosol] + NADH [cytosol] + 2-Demethylmenaquinone 8 [cytosol]
   Genes: mca_mca_bin_63425_contig_56926_465_1508 and mca_mca_bin_63425_contig_96780_4048_1436

58. NADH dehydrogenase (demethylmenaquinone-8 & 2.8 protons), EC 1.6.5.3, 7.1.1.2
   3.8 H+ [cytosol] + NADH [cytosol] + 2-Demethylmenaquinone 8 [cytosol] → NAD [cytosol] + 2.8 H+ [extracellular space] + 2-Demethylmenaquinol 8 [cytosol]
   Genes: mca_mca_bin_63425_contig_56926_465_1508 and mca_mca_bin_63425_contig_96780_4048_1436

59. NADH dehydrogenase (menaquinone-8 & 0 protons), EC 1.6.5.3, 7.1.1.2
   H+ + NADH + Menaquinone 8 → NAD + Menaquinol 8  (cytosol)
   Genes: mca_mca_bin_63425_contig_56926_465_1508 and mca_mca_bin_63425_contig_96780_4048_1436

60. NADH dehydrogenase (menaquinone-8 & 3 protons) (periplasm), EC 1.6.5.3, 7.1.1.2
   NAD [cytosol] + 3 H+ [extracellular space] + Menaquinol 8 [cytosol] → 4 H+ [cytosol] + NADH [cytosol] + Menaquinone 8 [cytosol]
   Genes: mca_mca_bin_63425_contig_56926_465_1508 and mca_mca_bin_63425_contig_96780_4048_1436

61. NADH dehydrogenase (menaquinone-8 & 2 protons), EC 1.6.5.3, 7.1.1.2
   3 H+ [cytosol] + NADH [cytosol] + Menaquinone 8 [cytosol] → NAD [cytosol] + 2 H+ [extracellular space] + Menaquinol 8 [cytosol]
   Genes: mca_mca_bin_63425_contig_56926_465_1508 and mca_mca_bin_63425_contig_96780_4048_1436

Subsystem: seed.pwy403